One subsystem of 1765219.0 (lanl/friendlyNets), a genome-scale metabolic model of Bifidobacterium eulemuris: 6 reactions and 5 genes.
The model file names no subsystems; reactions are grouped by the subsystem or pathway that their identifiers have in BiGG, VMH, KEGG or MetaCyc, so a group may be only a fragment of its pathway.

1. Succinate:CoA ligase (ADP-forming), EC 6.2.1.5
   ATP + CoA + Succinate => Succinyl-CoA + ADP + Phosphate  (cytosol)
   Genes: QOL31327.1 and QOL31326.1

2. Isocitrate:NADP+ oxidoreductase (decarboxylating), EC 1.1.1.42
   Isocitrate + NADP <=> NADPH + H+ + Oxalosuccinate  (cytosol)
   Genes: QOL31385.1

3. oxalosuccinate carboxy-lyase (2-oxoglutarate-forming), EC 1.1.1.42, 4.1.1.-
   Oxalosuccinate + H+ => CO2 + 2-Oxoglutarate  (cytosol)
   Genes: QOL31385.1

4. isocitrate hydro-lyase (cis-aconitate-forming), EC 4.2.1.3
   Isocitrate <=> cis-Aconitate + H2O  (cytosol)
   Genes: QOL33012.1

5. citrate hydro-lyase (cis-aconitate-forming), EC 4.2.1.3, 4.2.1.4
   Citrate <=> H2O + cis-Aconitate  (cytosol)
   Genes: QOL33012.1

6. acetyl-CoA:oxaloacetate C-acetyltransferase (thioester-hydrolysing), EC 2.3.3.1, 2.3.3.16, 2.3.3.3
   H2O + Acetyl-CoA + Oxaloacetate => CoA + H+ + Citrate  (cytosol)
   Genes: QOL32784.1

Genes: QOL31385.1, QOL31327.1, QOL31326.1, QOL33012.1, QOL32784.1

Subsystem: Citrate cycle (TCA cycle)